A KEGG organism pathway
Organism: Caproicibacterium lactatifermentans (Prokaryotes > Bacteria > Clostridia > Caproicibacterium)
The steps and any description are KEGG's general ones. This genome's genes are matched to them by orthology.
Only part of this genome's gene assignments is listed here.

Reaction sequence 1 (genes listed for only part of it):
1. alpha-D-Glucose => alpha-D-Glucose 6-phosphate. ATP + alpha-D-Glucose <=> ADP + alpha-D-Glucose 6-phosphate (R01786, EC 2.7.1.2). Catalysed by glucokinase: GJQ69_03425.
2. alpha-D-Glucose 6-phosphate <=> D-Fructose 6-phosphate. Reaction R13199.
3. D-Fructose 6-phosphate => D-Fructose 1,6-bisphosphate. ATP + D-Fructose 6-phosphate <=> ADP + D-Fructose 1,6-bisphosphate (R00756, EC 2.7.1.11). Catalysed by 6-phosphofructokinase 1: pfkA (GJQ69_04465).
4. D-Fructose 1,6-bisphosphate <=> Glycerone phosphate + D-Glyceraldehyde 3-phosphate (R01068, EC 4.1.2.13). Catalysed by fructose-bisphosphate aldolase, class II: fba (GJQ69_00410).
5. Glycerone phosphate <=> D-Glyceraldehyde 3-phosphate. D-Glyceraldehyde 3-phosphate <=> Glycerone phosphate (R01015, EC 5.3.1.1). Catalysed by triosephosphate isomerase (TIM): GJQ69_01395.
6. D-Glyceraldehyde 3-phosphate <=> 3-Phospho-D-glyceroyl phosphate. D-Glyceraldehyde 3-phosphate + Orthophosphate + NAD+ <=> 3-Phospho-D-glyceroyl phosphate + NADH + H+ (R01061, EC 1.2.1.12). Catalysed by glyceraldehyde 3-phosphate dehydrogenase (phosphorylating): gap (GJQ69_01450).
7. 3-Phospho-D-glyceroyl phosphate <=> 3-Phospho-D-glycerate. ATP + 3-Phospho-D-glycerate <=> ADP + 3-Phospho-D-glyceroyl phosphate (R01512, EC 2.7.2.3). Catalysed by phosphoglycerate kinase: pgk (GJQ69_01400).
8. 3-Phospho-D-glycerate <=> 2-Phospho-D-glycerate. Reaction R01518.
9. 2-Phospho-D-glycerate <=> Phosphoenolpyruvate. 2-Phospho-D-glycerate <=> Phosphoenolpyruvate + H2O (R00658, EC 4.2.1.11). Catalysed by enolase 1/2/3: eno (GJQ69_05710).
10. Phosphoenolpyruvate => Pyruvate. ATP + Pyruvate <=> ADP + Phosphoenolpyruvate (R00200, EC 2.7.1.40). Catalysed by pyruvate kinase: pyk (GJQ69_08100).

Reaction sequence 2:
1. L-Serine => O-Acetyl-L-serine. L-Serine + Acetyl-CoA <=> O-Acetyl-L-serine + CoA (R00586, EC 2.3.1.30). Catalysed by serine O-acetyltransferase: cysE (GJQ69_08720).
2. O-Acetyl-L-serine + Hydrogen sulfide => L-Cysteine. O-Acetyl-L-serine + Hydrogen sulfide <=> L-Cysteine + Acetate (R00897, EC 2.5.1.47). Catalysed by cysteine synthase: cysK (GJQ69_02305).

Reaction sequence 3 (genes listed for only part of it):
1. CO2 + D-Ribulose 1,5-bisphosphate => 3-Phospho-D-glycerate. Reaction R00024.
2. 3-Phospho-D-glycerate <=> 3-Phospho-D-glyceroyl phosphate. Reaction R01512 (pgk), as in step 7 of reaction sequence 1.
3. 3-Phospho-D-glyceroyl phosphate <=> D-Glyceraldehyde 3-phosphate. Reaction R01061 (gap), as in step 6 of reaction sequence 1.
4. D-Glyceraldehyde 3-phosphate <=> Glycerone phosphate. Reaction R01015 (GJQ69_01395), as in step 5 of reaction sequence 1.
5. D-Glyceraldehyde 3-phosphate + Glycerone phosphate <=> D-Fructose 1,6-bisphosphate. Reaction R01068 (fba), as in step 4 of reaction sequence 1.
6. D-Fructose 1,6-bisphosphate => D-Fructose 6-phosphate. Reaction R00762.
7. D-Fructose 6-phosphate + D-Glyceraldehyde 3-phosphate <=> D-Erythrose 4-phosphate + D-Xylulose 5-phosphate. Reaction R01067.
8. D-Erythrose 4-phosphate + Glycerone phosphate => Sedoheptulose 1,7-bisphosphate. Sedoheptulose 1,7-bisphosphate <=> Glycerone phosphate + D-Erythrose 4-phosphate (R01829, EC 4.1.2.13). Catalysed by fructose-bisphosphate aldolase, class II: fba.
9. From the product of step 7: D-Erythrose 4-phosphate + D-Fructose 6-phosphate <=> Sedoheptulose 7-phosphate + D-Glyceraldehyde 3-phosphate. Reaction R08575.
10. From the product of step 8: Sedoheptulose 1,7-bisphosphate => Sedoheptulose 7-phosphate. Reaction R01845.
11. Sedoheptulose 7-phosphate + D-Glyceraldehyde 3-phosphate <=> D-Ribose 5-phosphate + D-Xylulose 5-phosphate. Reaction R01641.
12. D-Ribose 5-phosphate <=> D-Ribulose 5-phosphate (R01056, EC 5.3.1.6). Catalysed by ribose 5-phosphate isomerase B: rpiB (GJQ69_06670).
13. From the product of step 11: D-Xylulose 5-phosphate <=> D-Ribulose 5-phosphate. D-Ribulose 5-phosphate <=> D-Xylulose 5-phosphate (R01529, EC 5.1.3.1). Catalysed by ribulose-phosphate 3-epimerase: rpe (GJQ69_09515).
14. D-Ribulose 5-phosphate => D-Ribulose 1,5-bisphosphate. Reaction R01523.

Further reactions:
  Acetyl-CoA => Malonyl-CoA. ATP + Acetyl-CoA + HCO3- <=> ADP + Orthophosphate + Malonyl-CoA (R00742, EC 6.4.1.2). Catalysed by acetyl-CoA carboxylase, biotin carboxylase subunit: accC (GJQ69_04995); acetyl-CoA carboxylase biotin carboxyl carrier protein: accB (GJQ69_04985).
  Fumarate <=> (S)-Malate. (S)-Malate <=> Fumarate + H2O (R01082, EC 4.2.1.2). Catalysed by fumarate hydratase subunit beta: GJQ69_03200.
  Crotonoyl-CoA <=> (S)-3-Hydroxybutanoyl-CoA. (S)-3-Hydroxybutanoyl-CoA <=> Crotonoyl-CoA + H2O (R03026, EC 4.2.1.150). Catalysed by short-chain-enoyl-CoA hydratase: GJQ69_04195.
  Acetoacetyl-CoA <=> Acetyl-CoA. 2 Acetyl-CoA <=> CoA + Acetoacetyl-CoA (R00238, EC 2.3.1.9). Catalysed by acetyl-CoA C-acetyltransferase: GJQ69_04190.
  Acetyl-CoA <=> Pyruvate. 2 Reduced ferredoxin + Acetyl-CoA + CO2 + 2 H+ <=> 2 Oxidized ferredoxin + Pyruvate + CoA (R01196, EC 1.2.7.1). Catalysed by pyruvate-ferredoxin/flavodoxin oxidoreductase: nifJ (GJQ69_01365).
  Acetyl-CoA <=> Pyruvate. Pyruvate + CoA + Oxidized flavodoxin <=> Acetyl-CoA + CO2 + Reduced flavodoxin (R10866, EC 1.2.8.1). Catalysed by pyruvate-ferredoxin/flavodoxin oxidoreductase: nifJ.
  Pyruvate => Phosphoenolpyruvate. ATP + Pyruvate + Orthophosphate <=> AMP + Phosphoenolpyruvate + Diphosphate (R00206, EC 2.7.9.1). Catalysed by pyruvate, orthophosphate dikinase: GJQ69_00120.
  Acetyl phosphate <=> Acetyl-CoA. Acetyl-CoA + Orthophosphate <=> CoA + Acetyl phosphate (R00230, EC 2.3.1.8). Catalysed by phosphate acetyltransferase: pta (GJQ69_02655).
  10-Formyltetrahydrofolate => 5,10-Methenyltetrahydrofolate. 5,10-Methenyltetrahydrofolate + H2O <=> 10-Formyltetrahydrofolate + H+ (R01655, EC 3.5.4.9). Catalysed by methylenetetrahydrofolate dehydrogenase (NADP+) / methenyltetrahydrofolate cyclohydrolase: folD (GJQ69_04390).
  5,10-Methenyltetrahydrofolate => 5,10-Methylenetetrahydrofolate. 5,10-Methylenetetrahydrofolate + NADP+ <=> 5,10-Methenyltetrahydrofolate + NADPH (R01220, EC 1.5.1.5). Catalysed by methylenetetrahydrofolate dehydrogenase (NADP+) / methenyltetrahydrofolate cyclohydrolase: folD.
  3-Phosphonooxypyruvate => O-Phospho-L-serine. O-Phospho-L-serine + 2-Oxoglutarate <=> 3-Phosphonooxypyruvate + L-Glutamate (R04173, EC 2.6.1.52). Catalysed by phosphoserine aminotransferase: serC (GJQ69_08265).
  Oxaloacetate + Acetyl-CoA <=> Citrate. Citrate + CoA <=> Acetyl-CoA + H2O + Oxaloacetate (R00351, EC 2.3.3.5). Catalysed by 2-methylcitrate synthase: GJQ69_06820.
  D-Ribose 5-phosphate <=> 5-Phospho-alpha-D-ribose 1-diphosphate. ATP + D-Ribose 5-phosphate <=> AMP + 5-Phospho-alpha-D-ribose 1-diphosphate (R01049, EC 2.7.6.1). Catalysed by ribose-phosphate pyrophosphokinase: prs (GJQ69_00130).
  (S)-3-Hydroxybutanoyl-CoA <=> Acetoacetyl-CoA. (S)-3-Hydroxybutanoyl-CoA + NADP+ <=> Acetoacetyl-CoA + NADPH + H+ (R01976, EC 1.1.1.157). Catalysed by 3-hydroxybutyryl-CoA dehydrogenase: GJQ69_04200.
  L-Serine => Ammonia + Pyruvate. L-Serine <=> Pyruvate + Ammonia (R00220, EC 4.3.1.17, 4.3.1.19). Catalysed by L-serine dehydratase: sdaAA (GJQ69_05230), sdaAB (GJQ69_05235); threonine dehydratase: GJQ69_08785.

The pathway described above: Carbon metabolism - Caproicibacterium lactatifermentans
KEGG pathway clf01200
Class: Pathway map

Carbon metabolism is the most basic aspect of life. This map presents an overall view of central carbon metabolism, where the number of carbons is shown for each compound denoted by a circle, excluding a cofactor (CoA, CoM, THF, or THMPT) that is replaced by an asterisk. The map contains carbon utilization pathways of glycolysis (map00010), pentose phosphate pathway (map00030), and citrate cycle (map00020), and six known carbon fixation pathways (map00710 and map00720) as well as some pathways of methane metabolism (map00680). The six carbon fixation pathways are: (1) reductive pentose phosphate cycle (Calvin cycle) in plants and cyanobacteria that perform oxygenic photosynthesis, (2) reductive citrate cycle in photosynthetic green sulfur bacteria and some chemolithoautotrophs, (3) 3-hydroxypropionate bi-cycle in photosynthetic green nonsulfur bacteria, two variants of 4-hydroxybutyrate pathways in Crenarchaeota called (4) hydroxypropionate-hydroxybutyrate cycle and (5) dicarboxylate-hydroxybutyrate cycle, and (6) reductive acetyl-CoA pathway in methanogenic bacteria.

Modules complete in this genome:
  Cysteine biosynthesis, serine => cysteine (M00021)
  Citrate cycle, first carbon oxidation, oxaloacetate => 2-oxoglutarate (M00010)
  Glycolysis, core module involving three-carbon compounds (M00002)
  PRPP biosynthesis, ribose-5P => PRPP (M00005)
  Glycolysis (Embden-Meyerhof pathway), glucose => pyruvate (M00001)
  Phosphate acetyltransferase-acetate kinase pathway, acetyl-CoA => acetate (M00579)
  Pyruvate oxidation, pyruvate => acetyl-CoA (M00307)
